Path2Models BMID000000141141: Glycosphingolipid biosynthesis - ganglio series
Organism: Agrobacterium radiobacter (strain K84 / ATCC BAA-868)
2 reactions and 1 gene.
The model assigns no subsystems; reactions are grouped by the KEGG pathway of their KEGG reaction, so a group may be only a fragment of its pathway. Arrows are two-way because the pipeline did not curate directions.

reaction | equation | compartment | EC | gene rule | PMID
(N-Acetylneuraminyl)-galactosylglucosylceramide N-acetylgalactosaminyltransferase | H(+) + UDP + beta-D-GalNAc-(1->4)-[alpha-Neu5Ac-(2->3)]-beta-D-Gal-(1->4)-beta-D-Glc-(1<->1')-Cer <=> UDP-N-acetyl-alpha-D-galactosamine + alpha-N-acetylneuraminyl-(2->3)-alpha-D-galactosyl-(1->4)-beta-D-glucosyl-(1<->1)-ceramide | intracellular | 2.4.1.165, 2.4.1.92 | Arad_0415 | -
N-Acetyl-D-galactosaminyl-(N-acetylneuraminyl)-D-galactosyl-D- glucosylceramide N-acetylhexosaminohydrolase | H2O + beta-D-GalNAc-(1->4)-[alpha-Neu5Ac-(2->3)]-beta-D-Gal-(1->4)-beta-D-Glc-(1<->1')-Cer <=> N-acetyl-D-galactosamine + alpha-N-acetylneuraminyl-(2->3)-alpha-D-galactosyl-(1->4)-beta-D-glucosyl-(1<->1)-ceramide | intracellular | 3.2.1.52 | Arad_0415 | -